# Degradation of aromatic compounds - Gulosibacter molinativorax
KEGG pathway gmn01220
Organism: Gulosibacter molinativorax (Prokaryotes > Bacteria > Actinomycetota > Gulosibacter)
Derived from the reference map by orthology, which does not show that the pathway is active here.
Class: Pathway map

## Reactions
  Catechol => 2-Hydroxymuconate semialdehyde. Catechol + Oxygen <=> 2-Hydroxymuconate semialdehyde (R00816, EC 1.13.11.2). Catalysed by catechol 2,3-dioxygenase: catE (GMOLON4_559).
  2-Hydroxymuconate <=> gamma-Oxalocrotonate (R03966, EC 5.3.2.6). Catalysed by 4-oxalocrotonate tautomerase: GMOLON4_1518.
  4-Methylcatechol => 2-Hydroxy-5-methyl-cis,cis-muconic semialdehyde. 4-Methylcatechol + Oxygen <=> 2-Hydroxy-5-methyl-cis,cis-muconic semialdehyde (R05295, EC 1.13.11.2). Catalysed by catechol 2,3-dioxygenase: catE.
  2-Hydroxy-5-methyl-cis,cis-muconate <=> 2-Oxo-5-methyl-cis-muconate (R05389, EC 5.3.2.6). Catalysed by 4-oxalocrotonate tautomerase: GMOLON4_1518.
  trans-Cinnamate => cis-3-(3-Carboxyethenyl)-3,5-cyclohexadiene-1,2-diol. trans-Cinnamate + Oxygen + NADH + H+ <=> cis-3-(3-Carboxyethenyl)-3,5-cyclohexadiene-1,2-diol + NAD+ (R06783, EC 1.14.12.19). Catalysed by 3-phenylpropionate/trans-cinnamate dioxygenase ferredoxin component: bnzC (GMOLON4_770).
  4-Methylbenzyl alcohol => p-Tolualdehyde. 4-Methylbenzyl alcohol + NAD+ <=> p-Tolualdehyde + NADH + H+ (R05282, EC 1.1.1.90). Catalysed by aryl-alcohol dehydrogenase: xylB (GMOLON4_1896).
  2-Methylbenzyl alcohol => 2-Methylbenzaldehyde. 2-Methylbenzyl alcohol + NAD+ <=> 2-Methylbenzaldehyde + NADH + H+ (R05348, EC 1.1.1.90). Catalysed by aryl-alcohol dehydrogenase: xylB.
  3-Methylbenzyl alcohol => 3-Methylbenzaldehyde. 3-Methylbenzyl alcohol + NAD+ <=> 3-Methylbenzaldehyde + NADH + H+ (R05347, EC 1.1.1.90). Catalysed by aryl-alcohol dehydrogenase: xylB.
  2-Hydroxy-5-carboxymethylmuconate semialdehyde => 5-Carboxymethyl-2-hydroxymuconate. 2-Hydroxy-5-carboxymethylmuconate semialdehyde + NAD+ + H2O <=> 5-Carboxymethyl-2-hydroxymuconate + NADH + H+ (R04418, EC 1.2.1.60). Catalysed by 5-carboxymethyl-2-hydroxymuconic-semialdehyde dehydrogenase: hpaE (GMOLON4_1960).
  Benzyl alcohol => Benzaldehyde. Benzyl alcohol + NAD+ <=> Benzaldehyde + NADH + H+ (R01763, EC 1.1.1.90). Catalysed by aryl-alcohol dehydrogenase: xylB.
  2-Hydroxycyclohexane-1-carbonyl-CoA => 2-Oxocyclohexane-1-carbonyl-CoA. 2-Hydroxycyclohexane-1-carbonyl-CoA + NAD+ <=> 2-Oxocyclohexane-1-carbonyl-CoA + NADH + H+ (R05582, EC 1.1.1.-). Catalysed by 2-hydroxycyclohexanecarboxyl-CoA dehydrogenase: badH (GMOLON4_1018), fabG21 (GMOLON4_953).
  2-Carboxy-2,5-dihydro-5-oxofuran-2-acetate => 2-Oxo-2,3-dihydrofuran-5-acetate. 2-Carboxy-2,5-dihydro-5-oxofuran-2-acetate <=> 2-Oxo-2,3-dihydrofuran-5-acetate + CO2 (R03470, EC 4.1.1.44). Catalysed by 4-carboxymuconolactone decarboxylase: pcaC (GMOLON4_2253).
  2,3-Dihydroxytoluene => 2-Hydroxy-6-keto-2,4-heptadienoate. 2,3-Dihydroxytoluene + Oxygen <=> 2-Hydroxy-6-keto-2,4-heptadienoate (R04089, EC 1.13.11.2). Catalysed by catechol 2,3-dioxygenase: catE.
  Cyclohexanone => epsilon-Caprolactone. Cyclohexanone + Oxygen + NADPH + H+ <=> epsilon-Caprolactone + NADP+ + H2O (R02231, EC 1.14.13.22). Catalysed by cyclohexanone monooxygenase: chnB (GMOLON4_1492).
  epsilon-Caprolactone => 6-Hydroxyhexanoic acid. epsilon-Caprolactone + H2O <=> 6-Hydroxyhexanoic acid (R03751, EC 3.1.1.83). Catalysed by epsilon-lactone hydrolase: chnC (GMOLON4_1493).
  3-Vinylcatechol => 2-Hydroxy-6-oxoocta-2,4,7-trienoate. 3-Vinylcatechol + Oxygen <=> 2-Hydroxy-6-oxoocta-2,4,7-trienoate (R05404, EC 1.13.11.2). Catalysed by catechol 2,3-dioxygenase: catE.
  (4R,7R)-4-Isopropenyl-7-methyl-2-oxo-oxepanone => (3R)-6-Hydroxy-3-isopropenyl-heptanoate. (4R,7R)-4-Isopropenyl-7-methyl-2-oxo-oxepanone + H2O <=> (3R)-6-Hydroxy-3-isopropenyl-heptanoate (R06390, EC 3.1.1.83). Catalysed by epsilon-lactone hydrolase: chnC.
  Phenylpropanoate => cis-3-(Carboxy-ethyl)-3,5-cyclo-hexadiene-1,2-diol. Phenylpropanoate + Oxygen + NADH + H+ <=> cis-3-(Carboxy-ethyl)-3,5-cyclo-hexadiene-1,2-diol + NAD+ (R06782, EC 1.14.12.19). Catalysed by 3-phenylpropionate/trans-cinnamate dioxygenase ferredoxin component: bnzC.
  1-Hydroxymethylnaphthalene => 1-Naphthaldehyde. 1-Hydroxymethylnaphthalene + NAD+ <=> 1-Naphthaldehyde + NADH + H+ (R06917, EC 1.1.1.1). Catalysed by S-(hydroxymethyl)glutathione dehydrogenase / alcohol dehydrogenase: adhC (GMOLON4_1057), rph (GMOLON4_1974), adh (GMOLON4_3088), frmA (GMOLON4_806); alcohol dehydrogenase, propanol-preferring: adhP (GMOLON4_1496), adh (GMOLON4_1546), adhA (GMOLON4_510).
  (2-Naphthyl)methanol => 2-Naphthaldehyde. (2-Naphthyl)methanol + NAD+ <=> 2-Naphthaldehyde + NADH + H+ (R06927, EC 1.1.1.1). Catalysed by S-(hydroxymethyl)glutathione dehydrogenase / alcohol dehydrogenase: adhC, rph, adh, frmA; alcohol dehydrogenase, propanol-preferring: adhP, adh, adhA.
